Nucleotide sugar metabolism in Escherichia coli 6 0172
Subsystem of AGORA2 Escherichia coli 6 0172, a genome-scale metabolic model of Escherichia coli 6 0172, version 2.01. It holds 6 reactions and 10 genes.

reaction | equation | compartment | EC | gene rule | PMID
AGPGT: GTP:alpha-D-glucose-1-phosphate guanylyltransferase | D-Glucose 1-phosphate + GTP + H+ -> GDP-glucose + Diphosphate | cytosol | - | BC30_RS19190 or WP_000011613.1 | -
DDOGE: CDP-3,6-dideoxy-D-glucose 2-epimerase | CDP-3,6-dideoxy-D-glucose <-> CDP-3,6-dideoxy-D-mannose | cytosol | - | BC30_RS02390 | -
G1PAT: ADP:glucose-1-phosphate adenylyltransferase | ADP + D-Glucose 1-phosphate + H+ <-> ADP alpha-D-glucoside(2-) + phosphate | cytosol | - | WP_001090366.1 | -
G1PTT: Glucose-1-Phosphate Thymidylyltransferase | dTTP + D-Glucose 1-phosphate + H+ -> dTDP-glucose(2-) + Diphosphate | cytosol | 2.7.7.24 | BC30_RS02375 or WP_000676061.1 | -
TDPGDH: DTDPglucose 4, 6-Dehydratase | dTDP-glucose(2-) -> dTDP-4-dehydro-6-deoxy-alpha-D-glucose(2-) + H2O | cytosol | 4.2.1.46 | BC30_RS02380 or WP_001226597.1 | -
R5PPT: ATP:D-ribose-5-phosphate 1-phosphotransferase | ATP + alpha-D-Ribose 5-phosphate <-> ADP + H+ + D-Ribose 1,5-bisphosphate | cytosol | - | WP_000068079.1 or BC30_RS16115 | -